AGORA2 Vibrio mimicus VM573: Sulfur metabolism
Organism: Vibrio mimicus VM573
10 reactions and 16 genes.

- S-Alkyl-L-cysteine S-oxide <-> 2-aminoacrylic acid + Alkyl sulfenate in the cytosol. S-Alkyl-L-cysteine S-oxide alkyl-sulfenate-lyase, encoded by WP_001289011.1 or VMD_RS08545.
- 2 Aryl thiol + Hydroperoxide <-> Water + alcohol + Oxidized thiol-containing reductant (R-S-S-R) in the cytosol. thiol-containing-reductant:hydroperoxide oxidoreductase, encoded by WP_000614586.1 or WP_001094785.1.
- Acetoacetate + Coenzyme M + Nicotinamide adenine dinucleotide phosphate <-> Carbon dioxide + Nicotinamide adenine dinucleotide phosphate - reduced + 2-(2-Oxopropylthio)ethanesulfonate in the cytosol. 2-mercaptoethanesulfonate,acetoacetate:NADP+ oxidoreductase, encoded by WP_000073138.1.
- Water + S-Methyl-3-phospho-1-thio-D-glycerate <-> proton + S-Methyl-1-thio-D-glycerate + hydrogenphosphate in the cytosol. S-Methyl-3-phospho-1-thio-D-glycerate phosphohydrolase, encoded by VMD_RS15060 or WP_000835878.1.
- hydrogenphosphate + Sulfoacetaldehyde -> Acetyl phosphate + proton + Sulfite in the cytosol. Sulfoacetaldehyde acetyltransferase (EC 2.3.3.15), encoded by VMD_RS10015.
- 3 Water + Hydrogen sulfide + 3 Nicotinamide adenine dinucleotide phosphate <-> 5 proton + 3 Nicotinamide adenine dinucleotide phosphate - reduced + Sulfite in the cytosol. sulfite reductase (NADPH2) (EC 1.8.2.2), encoded by VMD_RS00600 and VMD_RS00605.
- hydrogen cyanide + thiosulfate(2-) <-> proton + Sulfite + thiocyanate in the cytosol. Thiosulfate Sulfurtransferase (EC 2.8.1.1), encoded by VMD_RS0119900.
- ATP + GTP + Water + sulfate -> 5-adenylyl sulfate(2-) + GDP + hydrogenphosphate + Diphosphate in the cytosol. Sulfate adenyltransferase (EC 2.7.7.4), encoded by (VMD_RS04525 or WP_000372746.1) and VMD_RS04520.
- Water + Phosphoadenosine phosphosulfate + Reduced thioredoxin -> AMP + 2 proton + hydrogenphosphate + Sulfite + Oxidized thioredoxin in the cytosol. AMP,sulfite:thioredoxin-disulfide oxidoreductase(adenosine-5-phosphosulfate-forming) (EC 1.8.4.10), encoded by unknown gene and VMD_RS00595.
- proton + Nicotinamide adenine dinucleotide phosphate - reduced + Oxidized thioredoxin <-> Nicotinamide adenine dinucleotide phosphate + Reduced thioredoxin in the cytosol. Thioredoxin reductase (EC 1.8.1.9), encoded by VMD_RS09595.